One subsystem of TRUNC_050 (petemeng/metagenomics-best-practices), a genome-scale metabolic model of an organism or community that the file does not name: 11 reactions and 11 genes.

1. 1-(5-phospho-D-ribosyl)-ATP:diphosphate phospho-alpha-D-ribosyl-transferase, EC 2.4.2.17
   ATP + PRPP -> H+ + PPi + Phosphoribosyl-ATP  (cytosol)
   Genes: TRUNC_050__k141_16170_25

2. Phosphoribosyl-ATP pyrophosphohydrolase, EC 3.6.1.31
   H2O + Phosphoribosyl-ATP -> 2 H+ + PPi + Phosphoribosyl-AMP  (cytosol)
   Genes: TRUNC_050__k141_21507_69

3. 1-(5-phospho-D-ribosyl)-AMP 1,6-hydrolase, EC 3.5.4.19
   H2O + Phosphoribosyl-AMP <-> phosphoribosylformiminoaicar-phosphate  (cytosol)
   Genes: TRUNC_050__k141_21507_68

4. N-(5'-Phospho-D-ribosylformimino)-5-amino-1- (5''-phospho-D-ribosyl)-4-imidazolecarboxamide ketol-isomerase, EC 5.3.1.16
   H+ + phosphoribosylformiminoaicar-phosphate <-> phosphoribulosylformimino-AICAR-phosphate  (cytosol)
   Genes: TRUNC_050__k141_21507_66

5. Imidazole-glycerol-3-phosphate synthase, EC 4.3.2.10
   2 H+ + L-Glutamate + D-erythro-imidazol-glycerol-phosphate + AICAR <-> L-Glutamine + phosphoribulosylformimino-AICAR-phosphate  (cytosol)
   Genes: TRUNC_050__k141_21507_65 and TRUNC_050__k141_21507_67

6. L-Histidinol-phosphate phosphohydrolase, EC 3.1.3.15
   H2O + L-histidinol-phosphate -> Phosphate + L-Histidinol  (cytosol)
   Genes: TRUNC_050__k141_20443_137

7. L-Histidinol:NAD+ oxidoreductase, EC 1.1.1.23
   H2O + 2 NAD + L-Histidinol -> 3 H+ + 2 NADH + L-Histidine  (cytosol)
   Genes: TRUNC_050__k141_16170_24

8. L-Histidinol:NAD+ oxidoreductase, EC 1.1.1.23
   NAD + L-Histidinol <-> H+ + NADH + L-Histidinal  (cytosol)
   Genes: TRUNC_050__k141_16170_24

9. L-Histidinal:NAD+ oxidoreductase, EC 1.1.1.23
   H2O + NAD + L-Histidinal -> 2 H+ + NADH + L-Histidine  (cytosol)
   Genes: TRUNC_050__k141_16170_24

10. 5-Amino-2-oxopentanoate:2-oxoglutarate aminotransferase, EC 2.6.1.9
   2-Oxoglutarate + L-histidinol-phosphate <-> L-Glutamate + imidazole acetol-phosphate  (cytosol)
   Genes: TRUNC_050__k141_21507_63 or TRUNC_050__k141_55353_4

11. D-erythro-1-(Imidazol-4-yl)glycerol 3-phosphate hydro-lyase, EC 4.2.1.19
   D-erythro-imidazol-glycerol-phosphate -> H2O + imidazole acetol-phosphate  (cytosol)
   Genes: TRUNC_050__k141_21507_64

Subsystem: L-histidine biosynthesis